One subsystem of Achromobacter xylosoxidans GCA_001276035.1 (cristalzucsd/Achromobacter_xylosoxidans), a genome-scale metabolic model of Achromobacter xylosoxidans: 6 reactions and 8 genes.
The model file names no subsystems; reactions are grouped by the subsystem or pathway that their identifiers have in BiGG, VMH, KEGG or MetaCyc, so a group may be only a fragment of its pathway.

1. Methylglyoxal synthase, EC 4.2.3.3
   Dihydroxyacetone phosphate => Phosphate + Methylglyoxal  (cytoplasm)
   Genes: G_KOQ50729__46__1 [KOQ50729.1]
   Rhea 17939, 17938; KEGG R01016; MetaNetX MNXR101551

2. Lactoylglutathione lyase, EC 4.4.1.5
   Reduced glutathione + Methylglyoxal => (R)-S-Lactoylglutathione  (cytoplasm)
   Genes: G_KOQ42821__46__1 [KOQ42821.1]
   Rhea 19071, 19072; KEGG R02530; MetaNetX MNXR100355

3. Hydroxyacylglutathione hydrolase, EC 3.1.2.6
   (R)-S-Lactoylglutathione + H2O => H+ + Reduced glutathione + D-Lactate  (cytoplasm)
   Genes: G_KOQ53824__46__1 [KOQ53824.1]
   Rhea 25246, 25247; KEGG R01736; MetaNetX MNXR100353

4. Aldose reductase (methylglyoxal), EC 1.1.1.-
   H+ + Methylglyoxal + NADPH => NADP+ + Acetol cytosol  (cytoplasm)
   Genes: G_KOQ53462__46__1 [KOQ53462.1] or G_KOQ42171__46__1 [KOQ42171.1] or G_KOQ40328__46__1 [KOQ40328.1]
   Rhea 27986, 27988; KEGG R02528; MetaNetX MNXR95788

5. D-Lactaldehyde:NAD+ 1-oxidoreductase, EC 1.1.1.79, 1.1.1.78
   H+ + Methylglyoxal + NADH => NAD+ + D-Lactaldehyde  (cytoplasm)
   Genes: G_KOQ48886__46__1 [KOQ48886.1]
   Rhea 24531, 24529; KEGG R02527; MetaNetX MNXR101008

6. Aldose reductase (methylglyoxal) (nadh)
   H+ + Methylglyoxal + NADH => NAD+ + Acetol cytosol  (cytoplasm)
   Genes: G_KOQ40015__46__1 [KOQ40015.1]

Subsystem: Methylglyoxal Metabolism